One subsystem of Path2Models BMID000000141999, a genome-scale metabolic model of Pseudomonas stutzeri (strain A1501): 101 reactions and 155 genes.
The model assigns no subsystems; reactions are grouped by the KEGG pathway of their KEGG reaction, so a group may be only a fragment of its pathway. Arrows are two-way because the pipeline did not curate directions.

- pyruvate + ATP ⇌ H(+) + ADP + phosphoenolpyruvate in the intracellular. ATP:pyruvate 2-O-phosphotransferase (EC 2.7.1.40), encoded by PST_1150 or PST_3118 or PST_3406 or PST_3035 or PST_2039 or MetaCyc_GJER_1150_MONOMER or MetaCyc_GJER_3112_MONOMER or MetaCyc_GJER_3401_MONOMER.
- H(+) + pyruvate + GTP ⇌ H(+) + GDP(2-) + phosphoenolpyruvate in the intracellular. GTP:pyruvate 2-O-phosphotransferase (EC 2.7.1.40), encoded by PST_1150 or PST_3118 or PST_3406 or PST_3035.
- thioredoxin + GDP(2-) ⇌ thioredoxin disulfide + H2O + dGDP in the intracellular. 2'-Deoxyguanosine 5'-diphosphate:oxidized-thioredoxin 2'-oxidoreductase (EC 1.17.4.1), encoded by PST_0109 or PST_1636 or PST_1637 or MetaCyc_GJER_109_MONOMER or MetaCyc_GJER_110_MONOMER or MetaCyc_GJER_266_MONOMER or MetaCyc_GJER_3991_MONOMER.
- dGDP + ADP ⇌ ATP + dGMP(2-) in the intracellular. ATP:dGMP phosphotransferase (EC 2.7.4.12, 2.7.4.8), encoded by PST_0461.
- H2O + dGMP(2-) ⇌ 2'-deoxyguanosine + phosphate in the intracellular. 2'-Deoxyguanosine 5'-monophosphate phosphohydrolase (EC 3.1.3.2, 3.1.3.31, 3.1.3.5, 3.1.3.6, 3.6.1.11), encoded by PST_1568 or PST_4140.
- H2O + dGTP(3-) ⇌ H(+) + triphosphate(4-) + 2'-deoxyguanosine in the intracellular. dGTP triphosphohydrolase (EC 3.1.5.1), encoded by PST_1588 or PST_2384 or MetaCyc_GJER_1587_MONOMER.
- H(+) + dGMP(2-) + ADP ⇌ ATP + 2'-deoxyguanosine in the intracellular. ATP:deoxyguanosine 5'-phosphotransferase (EC 2.7.1.113, 2.7.1.74), encoded by PST_1568 or PST_4140.
- guanine + 2-deoxy-alpha-D-ribose 1-phosphate(2-) ⇌ 2'-deoxyguanosine + phosphate in the intracellular. Deoxyguanosine:orthophosphate ribosyltransferase (EC 2.4.2.1, 2.4.2.4), no gene assigned.
- H2O + dGTP(3-) ⇌ H(+) + diphosphate(3-) + dGMP(2-) in the intracellular. 2'-Deoxyguanosine 5'-triphosphate diphosphohydrolase (EC 3.5.4.25, 3.6.1.-, 3.6.1.19, 3.6.1.23, 3.6.1.55, 3.6.1.56), encoded by PST_3973.
- H2O + L-glutamine zwitterion + 5-phosphoribosyl diphosphate ⇌ diphosphate(3-) + 5-phosphonato-D-ribosylaminium(1-) + L-glutamate in the intracellular. 5-phosphoribosylamine:diphosphate phospho-alpha-D-ribosyltransferase (glutamate-amidating) (EC 2.4.2.14), encoded by PST_1784 or MetaCyc_GJER_1783_MONOMER.
- H2O + 5'-xanthylate(2-) + ATP + L-glutamine zwitterion ⇌ 2 H(+) + diphosphate(3-) + GMP(3-) + AMP + L-glutamate in the intracellular. Xanthosine-5'-phosphate:L-glutamine amido-ligase (AMP-forming) (EC 6.3.4.1, 6.3.5.2), encoded by PST_3007 or MetaCyc_GJER_64_MONOMER or MetaCyc_GJER_579_MONOMER or MetaCyc_GJER_2477_MONOMER or MetaCyc_GJER_3002_MONOMER.
- H2O + ATP + L-glutamine zwitterion + N(2)-formyl-N(1)-(5-phospho-D-ribosyl)glycinamide(2-) ⇌ H(+) + 2-(Formamido)-N1-(5-prime-phosphoribosyl)acetamidine + ADP + L-glutamate + phosphate in the intracellular. 5'-Phosphoribosylformylglycinamide:L-glutamine amido-ligase (ADP-forming) (EC 6.3.5.3), encoded by PST_1180 or MetaCyc_GJER_1180_MONOMER.
- H(+) + ATP + 2-(Formamido)-N1-(5-prime-phosphoribosyl)acetamidine ⇌ H(+) + 5-amino-1-(5-phosphonato-D-ribosyl)imidazol-3-ium + ADP + phosphate in the intracellular. 2-(Formamido)-N1-(5-phosphoribosyl)acetamidine cyclo-ligase (ADP-forming) (EC 6.3.3.1), encoded by PST_2830 or MetaCyc_GJER_2825_MONOMER.
- 2 H(+) + 5-carboxylatoamino-1-(5-O-phosphonato-D-ribosyl)imidazole(3-) + ADP + phosphate ⇌ ATP + 5-amino-1-(5-phosphonato-D-ribosyl)imidazol-3-ium + bicarbonate in the intracellular. 5-amino-1-(5-phospho-D-ribosyl)imidazole:carbon-dioxide ligase (ADP-forming) (EC 6.3.4.18), encoded by PST_0203 or MetaCyc_GJER_203_MONOMER.
- 2 H(+) + 5-amino-1-(5-phosphonato-D-ribosyl)imidazole-4-carboxylate ⇌ CO(2) + 5-amino-1-(5-phosphonato-D-ribosyl)imidazol-3-ium in the intracellular. 1-(5-phospho-D-ribosyl)-5-amino-4-imidazolecarboxylate carboxy-lyase (EC 4.1.1.21), encoded by MetaCyc_GJER_202_MONOMER or MetaCyc_GJER_203_MONOMER.
- 2 H(+) + urea + H2O ⇌ CO(2) + 2 NH4(+) in the intracellular. Urea amidohydrolase (EC 3.5.1.5), encoded by PST_3727 or PST_3728 or PST_3729 or MetaCyc_GJER_3722_MONOMER or MetaCyc_GJER_3723_MONOMER or MetaCyc_GJER_3724_MONOMER.
- 2 H(+) + H2O + (-)-ureidoglycolate ⇌ CO(2) + 2 NH4(+) + glyoxylate in the intracellular. (S)-ureidoglycolate amidohydrolase (decarboxylating) (EC 3.5.3.19), encoded by PST_3096 or MetaCyc_GJER_3090_MONOMER.
- 2 H(+) + carbamoyl phosphate(2-) + ADP ⇌ CO(2) + NH4(+) + ATP in the intracellular. ATP:carbamate phosphotransferase (EC 2.7.2.2), encoded by PST_0674 or PST_3980 or MetaCyc_GJER_674_MONOMER or MetaCyc_GJER_3975_MONOMER.
- H2O + (S)-2-ureidoglycine ⇌ NH4(+) + (-)-ureidoglycolate in the intracellular. Ureidoglycine aminohydrolase (EC 3.5.3.-, 3.5.3.9), encoded by PST_2947.
- H(+) + H2O + 2'-deoxyadenosine ⇌ NH4(+) + 2'-deoxyinosine in the intracellular. Deoxyadenosine aminohydrolase (EC 3.5.4.17, 3.5.4.4), encoded by PST_3608 or MetaCyc_GJER_3603_MONOMER.
- hypoxanthine + 2-deoxy-alpha-D-ribose 1-phosphate(2-) ⇌ phosphate + 2'-deoxyinosine in the intracellular. Deoxyinosine:orthophosphate ribosyltransferase (EC 2.4.2.1, 2.4.2.4), no gene assigned.
- H(+) + H2O + adenosine ⇌ NH4(+) + inosine in the intracellular. Adenosine aminohydrolase (EC 3.5.4.4), encoded by PST_3608 or MetaCyc_GJER_3603_MONOMER.
- inosine + phosphate ⇌ IMP(2-) + H2O in the intracellular. Inosine 5'-monophosphate phosphohydrolase (EC 3.1.3.1, 3.1.3.31, 3.1.3.5), encoded by PST_1568 or PST_4140 or MetaCyc_GJER_4135_MONOMER.
- H(+) + IMP(2-) + L-aspartate(1-) + GTP ⇌ 2 H(+) + GDP(2-) + N(6)-(1,2-dicarboxylatoethyl)-AMP(4-) + phosphate in the intracellular. IMP:L-aspartate ligase (GDP-forming) (EC 6.3.4.4), encoded by PST_3663 or MetaCyc_GJER_3658_MONOMER.
- AMP + fumarate(2-) ⇌ N(6)-(1,2-dicarboxylatoethyl)-AMP(4-) in the intracellular. N6-(1,2-dicarboxyethyl)AMP AMP-lyase (fumarate-forming) (EC 4.3.2.2), encoded by PST_2306 or MetaCyc_GJER_2301_MONOMER.
- H(+) + GMP(3-) + ATP ⇌ GDP(2-) + ADP in the intracellular. ATP:GMP phosphotransferase (EC 2.7.4.8), encoded by PST_0461 or MetaCyc_GJER_461_MONOMER.
- H(+) + guanosine 3',5'-bis(diphosphate) + H2O ⇌ diphosphate(3-) + GDP(2-) in the intracellular. guanosine-3',5'-bis(diphosphate) 3'-diphosphohydrolase (EC 3.1.7.2), encoded by PST_0459 or MetaCyc_GJER_459_MONOMER.
- A 3'-phosphopolynucleotide + phosphate ⇌ GDP(2-) + A 3'-phosphopolynucleotide in the intracellular. polyribonucleotide:phosphate guanylyltransferase (EC 2.7.7.8), encoded by PST_3306.
- A 3'-phosphopolynucleotide + phosphate ⇌ A 3'-phosphopolynucleotide + ADP in the intracellular. polyribonucleotide:phosphate adenylyltransferase (EC 2.7.7.8), encoded by PST_3306.
- ATP + A 3'-phosphopolynucleotide ⇌ diphosphate(3-) + A 3'-phosphopolynucleotide in the intracellular. ATP:polynucleotide adenylyltransferase (EC 2.7.7.19, 2.7.7.48, 2.7.7.6), encoded by PST_0460 or PST_0777 or PST_0778 or PST_0809.
- A 3'-phosphopolynucleotide + GTP ⇌ diphosphate(3-) + A 3'-phosphopolynucleotide in the intracellular. GTP:RNA guanylyltransferase (DNA-directed) (EC 2.7.7.48, 2.7.7.6), encoded by PST_0460 or PST_0777 or PST_0778 or PST_0809.
- ATP ⇌ diphosphate(3-) + 3',5'-cyclic AMP(1-) in the intracellular. ATP diphosphate-lyase (cyclizing; 3',5'-cyclic-AMP-forming) (EC 4.6.1.1), encoded by PST_0516 or MetaCyc_GJER_271_MONOMER or MetaCyc_GJER_2457_MONOMER or MetaCyc_GJER_516_MONOMER.
- diphosphate(3-) + DNA ⇌ dATP + DNA in the intracellular. Deoxyadenosine 5'-triphosphate:DNA deoxynucleotidyltransferase (DNA-directed) (EC 2.7.7.7), encoded by PST_0002 or PST_0113 or PST_1552 or PST_1820 or PST_2251 or PST_2616 or PST_3059 or PST_3770 or PST_3900.
- thioredoxin + ATP ⇌ thioredoxin disulfide + H2O + dATP in the intracellular. 2'-Deoxyadenosine 5'-triphosphate:oxydized-thioredoxin 2'-oxidoreductase (EC 1.17.4.2), encoded by PST_3509.
- ATP + dADP ⇌ dATP + ADP in the intracellular. ATP:dADP phosphotransferase (EC 2.7.4.6), encoded by PST_3035 or PST_1150 or PST_3118 or PST_3406 or MetaCyc_GJER_3030_MONOMER.
- pyruvate + dATP ⇌ H(+) + dADP + phosphoenolpyruvate in the intracellular. dATP:pyruvate 2-O-phosphotransferase (EC 2.7.1.40), encoded by PST_1150 or PST_3118 or PST_3406 or PST_3035.
- thioredoxin + ADP ⇌ thioredoxin disulfide + H2O + dADP in the intracellular. 2'-Deoxyadenosine 5'-diphosphate:oxidized-thioredoxin 2'-oxidoreductase (EC 1.17.4.1), encoded by PST_0109 or PST_1636 or PST_1637 or MetaCyc_GJER_109_MONOMER or MetaCyc_GJER_110_MONOMER or MetaCyc_GJER_266_MONOMER or MetaCyc_GJER_3991_MONOMER or MetaCyc_GJER_1635_MONOMER or MetaCyc_GJER_1636_MONOMER.
- dADP + ADP ⇌ ATP + dAMP in the intracellular. ATP:dAMP phosphotransferase (EC 2.7.4.11, 2.7.4.3), encoded by PST_2744.
- H2O + dAMP ⇌ 2'-deoxyadenosine + phosphate in the intracellular. 2'-Deoxyadenosine 5'-monophosphate phosphohydrolase (EC 3.1.3.5), encoded by PST_1568 or PST_4140.
- H(+) + dAMP + ADP ⇌ ATP + 2'-deoxyadenosine in the intracellular. ATP:deoxyadenosine 5'-phosphotransferase (EC 2.7.1.74, 2.7.1.76), encoded by PST_1568 or PST_4140.
- adenine + 2-deoxy-alpha-D-ribose 1-phosphate(2-) ⇌ 2'-deoxyadenosine + phosphate in the intracellular. Deoxyadenosine:orthophosphate ribosyltransferase (EC 2.4.2.1, 2.4.2.4), no gene assigned.
- thioredoxin + GTP ⇌ thioredoxin disulfide + H2O + dGTP(3-) in the intracellular. 2'-Deoxyguanosine 5'-triphosphate:oxydized-thioredoxin 2'-oxidoreductase (EC 1.17.4.2), encoded by PST_3509.
- H(+) + ATP + dGDP ⇌ dGTP(3-) + ADP in the intracellular. ATP:dGDP phosphotransferase (EC 2.7.4.6), encoded by PST_3035 or PST_1150 or PST_3118 or PST_3406 or MetaCyc_GJER_3030_MONOMER.
- diphosphate(3-) + DNA ⇌ dGTP(3-) + DNA in the intracellular. Deoxyguanosine 5'-triphosphate:DNA deoxynucleotidyltransferase (DNA-directed) (EC 2.7.7.7), encoded by PST_0002 or PST_0113 or PST_1552 or PST_1820 or PST_2251 or PST_2616 or PST_3059 or PST_3770 or PST_3900.
- pyruvate + dGTP(3-) ⇌ H(+) + dGDP + phosphoenolpyruvate in the intracellular. dGTP:pyruvate 2-O-phosphotransferase (EC 2.7.1.40), encoded by PST_1150 or PST_3118 or PST_3406 or PST_3035.
- adenine + 5-phosphoribosyl diphosphate ⇌ diphosphate(3-) + AMP in the intracellular. AMP:diphosphate phospho-D-ribosyltransferase (EC 2.4.2.7, 2.4.2.8), encoded by PST_1828 or MetaCyc_GJER_1827_MONOMER.
- 2 H(+) + diphosphate(3-) + GMP(3-) + AMP ⇌ NH4(+) + 5'-xanthylate(2-) + ATP in the intracellular. Xanthosine-5'-phosphate:ammonia ligase (AMP-forming) (EC 6.3.4.1, 6.3.5.2), encoded by PST_3007 or MetaCyc_GJER_579_MONOMER.
- H(+) + H2O + guanine ⇌ NH4(+) + 9H-xanthine in the intracellular. Guanine aminohydrolase (EC 3.5.4.3), encoded by PST_3084 or MetaCyc_GJER_3079_MONOMER.
- 9H-xanthine + 5-phosphoribosyl diphosphate ⇌ diphosphate(3-) + 5'-xanthylate(2-) in the intracellular. XMP:pyrophosphate phosphoribosyltransferase (EC 2.4.2.22, 2.4.2.8), encoded by PST_3174 or PST_0487 or MetaCyc_GJER_487_MONOMER.
- hypoxanthine + 5-phosphoribosyl diphosphate ⇌ diphosphate(3-) + IMP(2-) in the intracellular. IMP:diphosphate phospho-D-ribosyltransferase (EC 2.4.2.8), encoded by PST_3174 or MetaCyc_GJER_487_MONOMER or MetaCyc_GJER_3168_MONOMER.
- H(+) + NADH(2-) + 5'-xanthylate(2-) ⇌ IMP(2-) + H2O + NAD(+) in the intracellular. IMP:NAD+ oxidoreductase (EC 1.1.1.205), encoded by PST_3008 or MetaCyc_GJER_3003_MONOMER.
- H2O + ITP(3-) ⇌ H(+) + diphosphate(3-) + IMP(2-) in the intracellular. Inosine 5'-triphosphate pyrophosphohydrolase (EC 3.6.1.-, 3.6.1.19, 3.6.1.8), encoded by PST_2668 or PST_3973.
- IMP(2-) + H2O ⇌ 5-formamido-1-(5-phospho-D-ribosyl)imidazole-4-carboxamide(2-) in the intracellular. IMP 1,2-hydrolase (decyclizing) (EC 2.1.2.3, 3.5.4.10), encoded by PST_3279 or MetaCyc_GJER_3274_MONOMER.
- 10-formyltetrahydrofolate(2-) + 5-amino-1-(5-phospho-D-ribosyl)imidazole-4-carboxamide(2-) ⇌ 5-formamido-1-(5-phospho-D-ribosyl)imidazole-4-carboxamide(2-) + (6S)-5,6,7,8-tetrahydrofolate in the intracellular. 10-Formyltetrahydrofolate:5'-phosphoribosyl-5-amino-4-imidazolecarboxamide formyltransferase (EC 2.1.2.3), encoded by PST_3279 or PST_1187 or PST_2831 or MetaCyc_GJER_3274_MONOMER.
- ATP + 5-amino-1-(5-phospho-D-ribosyl)imidazole-4-carboxamide(2-) + formate ⇌ 5-formamido-1-(5-phospho-D-ribosyl)imidazole-4-carboxamide(2-) + ADP + phosphate in the intracellular. 5-formaminoimidazole-4-carboxamide-1-beta-D-ribofuranosyl 5'-monophosphate synthetase (EC 6.3.4.-), encoded by PST_3279.
- H(+) + N(2)-formyl-N(1)-(5-phospho-D-ribosyl)glycinamide(2-) + (6S)-5,6,7,8-tetrahydrofolate ⇌ 10-formyltetrahydrofolate(2-) + N(1)-(5-phospho-D-ribosyl)glycinamide(1-) in the intracellular. 10-Formyltetrahydrofolate:5'-phosphoribosylglycinamide formyltransferase (EC 2.1.2.2), encoded by PST_1187 or PST_2831 or PST_3279 or MetaCyc_GJER_2826_MONOMER.
- H(+) + N(1)-(5-phospho-D-ribosyl)glycinamide(1-) + ADP + phosphate ⇌ glycine + ATP + 5-phosphonato-D-ribosylaminium(1-) in the intracellular. 5-Phospho-D-ribosylamine:glycine ligase (ADP-forming) (EC 6.3.4.13), encoded by PST_3280 or MetaCyc_GJER_3275_MONOMER.
- hypoxanthine + D-ribose 5-phosphate ⇌ IMP(2-) + H2O in the intracellular. 5'-Inosinate phosphoribohydrolase (EC 3.2.2.12), encoded by PST_3174.
- guanine + 5-phosphoribosyl diphosphate ⇌ diphosphate(3-) + GMP(3-) in the intracellular. GMP:diphosphate 5-phospho-alpha-D-ribosyltransferase (EC 2.4.2.22, 2.4.2.7, 2.4.2.8), encoded by PST_3174 or PST_0487 or PST_1828 or MetaCyc_GJER_487_MONOMER or MetaCyc_GJER_3168_MONOMER.
- guanosine + phosphate ⇌ GMP(3-) + H2O in the intracellular. Guanosine 5'-monophosphate phosphohydrolase (EC 3.1.3.1, 3.1.3.2, 3.1.3.25, 3.1.3.31, 3.1.3.5, 3.1.3.6, 3.6.1.11), encoded by PST_1568 or PST_4140 or MetaCyc_GJER_4135_MONOMER.
- H2O + GTP ⇌ H(+) + diphosphate(3-) + GMP(3-) in the intracellular. GTP diphosphohydrolase (diphosphate-forming) (EC 3.5.4.25, 3.6.1.19, 3.6.1.55, 3.6.1.8, 3.6.1.9), encoded by PST_2668 or PST_3973.
- H(+) + ATP + sulfate ⇌ diphosphate(3-) + adenosine 5'-phosphosulfate in the intracellular. ATP:sulfate adenylyltransferase (EC 2.7.7.4), encoded by PST_1050 or PST_1051 or MetaCyc_GJER_1051_MONOMER.
- H(+) + 3'-phosphoadenosine-5'-phosphosulfate + ADP ⇌ adenosine 5'-phosphosulfate + ATP in the intracellular. ATP:adenylylsulfate 3'-phosphotransferase (EC 2.7.1.25), encoded by PST_1051 or PST_1400 or PST_0319 or MetaCyc_GJER_1401_MONOMER or MetaCyc_GJER_1052_MONOMER.
- H(+) + diphosphate(3-) + 5'-xanthylate(2-) ⇌ XTP(3-) + H2O in the intracellular. XTP pyrophosphohydrolase (EC 3.6.1.-, 3.6.1.19), encoded by PST_3973.
- H2O + ATP ⇌ H(+) + diphosphate(3-) + AMP in the intracellular. ATP diphosphohydrolase (diphosphate-forming) (EC 3.6.1.8, 6.5.1.1, 6.5.1.3), encoded by PST_2668.
- dITP + H2O ⇌ H(+) + diphosphate(3-) + dIMP in the intracellular. 2'-Deoxyinosine-5'-triphosphate pyrophosphohydrolase (EC 3.6.1.-, 3.6.1.19), encoded by PST_3973.
- diphosphate(3-) + 3',5'-cyclic GMP(1-) ⇌ GTP in the intracellular. GTP diphosphate-lyase (cyclizing; 3',5'-cyclic-GMP-forming) (EC 4.6.1.1, 4.6.1.2), encoded by PST_0516.
- 5-phosphoribosyl diphosphate + 5-amino-4-imidazolecarboxyamide ⇌ diphosphate(3-) + 5-amino-1-(5-phospho-D-ribosyl)imidazole-4-carboxamide(2-) in the intracellular. 1-(5'-Phosphoribosyl)-5-amino-4-imidazolecarboxamide:pyrophosphate phosphoribosyltransferase (EC 2.4.2.7), encoded by PST_1828.
- (2S)-2-[5-amino-1-(5-O-phosphonato-beta-D-ribosyl)imidazole-4-carboxamido]succinate ⇌ 5-amino-1-(5-phospho-D-ribosyl)imidazole-4-carboxamide(2-) + fumarate(2-) in the intracellular. 1-(5'-Phosphoribosyl)-5-amino-4-(N-succinocarboxamide)-imidazole AMP-lyase (EC 4.3.2.2), encoded by PST_2306 or MetaCyc_GJER_2301_MONOMER.
- H2O + hypoxanthine + NAD(+) ⇌ H(+) + NADH(2-) + 9H-xanthine in the intracellular. hypoxanthine:NAD+ oxidoreductase (EC 1.1.1.204, 1.17.1.4), encoded by PST_0924 or PST_0925 or PST_0926 or PST_3081 or PST_3082 or MetaCyc_GJER_3076_MONOMER or MetaCyc_GJER_3077_MONOMER.
- H(+) + NADH(2-) + 7,9-dihydro-1H-purine-2,6,8(3H)-trione ⇌ 9H-xanthine + H2O + NAD(+) in the intracellular. xanthine:NAD+ oxidoreductase (EC 1.1.1.204, 1.17.1.4), encoded by PST_0924 or PST_0925 or PST_0926 or PST_3081 or PST_3082.
- H2O + hypoxanthine + dioxygen ⇌ 9H-xanthine + hydrogen peroxide in the intracellular. Hypoxanthine:oxygen oxidoreductase (EC 1.17.1.4, 1.17.3.2, 1.2.3.11), encoded by PST_0924 or PST_0925 or PST_0926 or PST_3081 or PST_3082.
- hydrogen peroxide + 7,9-dihydro-1H-purine-2,6,8(3H)-trione ⇌ 9H-xanthine + H2O + dioxygen in the intracellular. Xanthine:oxygen oxidoreductase (EC 1.17.3.2), encoded by PST_0924 or PST_0925 or PST_0926 or PST_3081 or PST_3082.
- 9H-xanthine + alpha-D-ribose 1-phosphate(2-) ⇌ xanthosine + phosphate in the intracellular. Xanthosine:orthophosphate ribosyltransferase (EC 2.4.2.-, 2.4.2.1), encoded by MetaCyc_GJER_1737_MONOMER.
- H2O + 5'-xanthylate(2-) ⇌ xanthosine + phosphate in the intracellular. Xanthosine 5'-phosphate phosphohydrolase (EC 3.1.3.5), encoded by PST_1568 or PST_4140 or MetaCyc_GJER_4135_MONOMER.
- H(+) + GTP + ADP ⇌ ATP + GDP(2-) in the intracellular. ATP:GDP phosphotransferase (EC 2.7.4.6, 2.7.4.8), encoded by PST_3035 or PST_1150 or PST_3118 or PST_3406 or MetaCyc_GJER_3030_MONOMER.
- H(+) + H2O + GTP ⇌ H(+) + GDP(2-) + phosphate in the intracellular. GTP phosphohydrolase (EC 3.6.1.15, 3.6.1.3, 3.6.1.5, 3.6.5.-, 3.6.5.1, 3.6.5.2, 3.6.5.3, 3.6.5.4, 3.6.5.5, 3.6.5.6, 3.6.5.n1), encoded by MetaCyc_GJER_770_MONOMER or MetaCyc_GJER_783_MONOMER or MetaCyc_GJER_959_MONOMER or MetaCyc_GJER_1577_MONOMER or MetaCyc_GJER_3964_MONOMER or MetaCyc_GJER_4015_MONOMER.
- hypoxanthine + alpha-D-ribose 1-phosphate(2-) ⇌ inosine + phosphate in the intracellular. inosine:phosphate alpha-D-ribosyltransferase (EC 2.4.2.1, 2.4.2.15, 2.4.2.44), no gene assigned.
- H2O + allantoate ⇌ urea + (-)-ureidoglycolate in the intracellular. Allantoate amidinohydrolase (EC 3.5.3.4), encoded by PST_3095 or MetaCyc_GJER_3089_MONOMER.
- H(+) + oxalurate + NADPH ⇌ (-)-ureidoglycolate + NADP(+) in the intracellular. (S)-Ureidoglycolate:NADP+ oxidoreductase (EC 1.1.1.154), no gene assigned.
- H(+) + AMP + 5-phosphoribosyl diphosphate ⇌ ATP + D-ribose 5-phosphate in the intracellular. ATP:D-ribose-5-phosphate diphosphotransferase (EC 2.7.6.1), encoded by PST_0859 or PST_2116 or PST_3189 or MetaCyc_GJER_2114_MONOMER or MetaCyc_GJER_860_MONOMER or MetaCyc_GJER_3183_MONOMER.
- alpha-D-ribose 1-phosphate(2-) ⇌ D-ribose 5-phosphate in the intracellular. D-Ribose 1,5-phosphomutase (EC 5.4.2.2, 5.4.2.7), encoded by PST_0470 or PST_4152.
- adenine + D-ribose 5-phosphate ⇌ AMP + H2O in the intracellular. AMP phosphoribohydrolase (EC 3.2.2.4), encoded by PST_3742 or MetaCyc_GJER_3737_MONOMER.
- H2O + ADP-D-ribose ⇌ 2 H(+) + AMP + D-ribose 5-phosphate in the intracellular. ADP-ribose ribophosphohydrolase (EC 3.6.1.-, 3.6.1.13, 3.6.1.21, 3.6.1.53), encoded by PST_3814 or PST_0318 or MetaCyc_GJER_318_MONOMER.
- H(+) + (2S)-2-[5-amino-1-(5-O-phosphonato-beta-D-ribosyl)imidazole-4-carboxamido]succinate + ADP + phosphate ⇌ ATP + L-aspartate(1-) + 5-amino-1-(5-phosphonato-D-ribosyl)imidazole-4-carboxylate in the intracellular. 1-(5-Phosphoribosyl)-5-amino-4-carboxyimidazole:L-aspartate ligase (ADP-forming) (EC 6.3.2.6), encoded by PST_2788 or MetaCyc_GJER_2783_MONOMER.
- 5-amino-1-(5-phosphonato-D-ribosyl)imidazole-4-carboxylate ⇌ 5-carboxylatoamino-1-(5-O-phosphonato-D-ribosyl)imidazole(3-) in the intracellular. 5-carboxyamino-1-(5-phospho-D-ribosyl)imidazole carboxymutase (EC 5.4.99.18), encoded by PST_0202 or MetaCyc_GJER_202_MONOMER.
- ATP + ADP ⇌ ATP + ADP in the intracellular. ATP:ADP phosphatransferase (EC 2.4.2.12, 2.7.4.6, 3.6.4.10), encoded by PST_3035 or PST_1150 or PST_3118 or PST_3406.
- AMP + ATP ⇌ 2 ADP in the intracellular. ATP:AMP phosphotransferase (EC 2.7.4.3), encoded by PST_2744 or MetaCyc_GJER_2739_MONOMER.
- H(+) + ATP + IDP ⇌ ITP(3-) + ADP in the intracellular. ATP:IDP phosphotransferase (EC 2.7.4.6), encoded by PST_3035.
- H(+) + 5-hydroxy-2-oxo-4-ureido-2,5-dihydro-1H-imidazole-5-carboxylate ⇌ 5-hydroxyisouric acid + H2O in the intracellular. 5-hydroxyisourate amidohydrolase (EC 3.5.2.17), encoded by PST_3092 or PST_3112.
- 2 H(+) + guanosine 3',5'-bis(diphosphate) + phosphate ⇌ H(+) + guanosine 3'-diphosphate 5'-triphosphate + H2O in the intracellular. guanosine 3'-diphosphate 5'-triphosphate 5'-phosphohydrolase (EC 3.6.1.11, 3.6.1.40), encoded by PST_0542 or MetaCyc_GJER_542_MONOMER.
- H(+) + AMP + guanosine 3'-diphosphate 5'-triphosphate ⇌ ATP + GTP in the intracellular. ATP:GTP 3'-diphosphotransferase (EC 2.7.6.5), encoded by PST_2669 or MetaCyc_GJER_2664_MONOMER.
- 2 H(+) + 2 ADP ⇌ P(1),P(4)-bis(5'-adenosyl) tetraphosphate(4-) + H2O in the intracellular. P1,P4-bis(5'-adenosyl)-tetraphosphate nucleotidebisphosphohydrolase (EC 3.6.1.41), encoded by PST_0724 or MetaCyc_GJER_724_MONOMER.
- H2O + ATP ⇌ H(+) + ADP + phosphate in the intracellular. ATP phosphohydrolase (EC 3.6.3.6), encoded by PST_2668 or MetaCyc_GJER_751_MONOMER or MetaCyc_GJER_1251_MONOMER or MetaCyc_GJER_1577_MONOMER or MetaCyc_GJER_3450_MONOMER or MetaCyc_GJER_3624_MONOMER or MetaCyc_GJER_3443_MONOMER or MetaCyc_GJER_3435_MONOMER.
- dIDP + ATP ⇌ dITP + ADP in the intracellular. ATP:dIDP phosphotransferase (EC 2.7.4.6), encoded by PST_3035.
- H(+) + AMP + ADP ⇌ adenosine + ATP in the intracellular. ATP:adenosine 5'-phosphotransferase (EC 2.7.1.20, 2.7.1.74), encoded by PST_1568 or PST_4140.
- adenosine + phosphate ⇌ AMP + H2O in the intracellular. Adenosine 5'-monophosphate phosphohydrolase (EC 3.1.3.1, 3.1.3.2, 3.1.3.31, 3.1.3.5, 3.1.3.6, 3.6.1.11, 3.6.1.5, 3.6.1.9), encoded by PST_1568 or PST_4140 or MetaCyc_GJER_4135_MONOMER.
- adenosine + phosphate ⇌ adenine + alpha-D-ribose 1-phosphate(2-) in the intracellular. Adenosine:phosphate alpha-D-ribosyltransferase (EC 2.4.2.1, 2.4.2.28), no gene assigned.
- guanine + alpha-D-ribose 1-phosphate(2-) ⇌ guanosine + phosphate in the intracellular. guanosine:phosphate alpha-D-ribosyltransferase (EC 2.4.2.1, 2.4.2.15), encoded by MetaCyc_GJER_1737_MONOMER.
- H2O + Allantoin ⇌ H(+) + allantoate in the intracellular. Allantoin amidohydrolase (EC 3.5.2.5), encoded by MetaCyc_GJER_3955_MONOMER.
- oxalurate + phosphate ⇌ carbamoyl phosphate(2-) + oxamate in the intracellular. Carbamoyl-phosphate:oxamate carbamoyltransferase (EC 2.1.3.5), no gene assigned.

Genes: PST_1150, PST_3118, PST_3406, PST_3035, PST_2039, MetaCyc_GJER_1150_MONOMER, MetaCyc_GJER_3112_MONOMER, MetaCyc_GJER_3401_MONOMER, PST_0859, PST_2116, PST_3189, MetaCyc_GJER_2114_MONOMER, MetaCyc_GJER_860_MONOMER, MetaCyc_GJER_3183_MONOMER, PST_0470, PST_4152, PST_0109, PST_1636, PST_1637, MetaCyc_GJER_109_MONOMER, MetaCyc_GJER_110_MONOMER, MetaCyc_GJER_266_MONOMER, MetaCyc_GJER_3991_MONOMER, PST_2947, PST_1784, MetaCyc_GJER_1783_MONOMER, PST_3280, MetaCyc_GJER_3275_MONOMER, PST_1187, PST_2831, PST_3279, MetaCyc_GJER_2826_MONOMER, PST_2830, MetaCyc_GJER_2825_MONOMER, MetaCyc_GJER_3274_MONOMER, PST_2306, MetaCyc_GJER_2301_MONOMER, PST_2788, MetaCyc_GJER_2783_MONOMER, PST_3306, PST_0516, MetaCyc_GJER_271_MONOMER, MetaCyc_GJER_2457_MONOMER, MetaCyc_GJER_516_MONOMER, PST_0460, PST_0777, PST_0778, PST_0809, PST_3509, PST_0002, PST_0113, PST_1552, PST_1820, PST_2251, PST_2616, PST_3059, PST_3770, PST_3900, MetaCyc_GJER_3030_MONOMER, MetaCyc_GJER_1635_MONOMER, MetaCyc_GJER_1636_MONOMER, PST_2744, MetaCyc_GJER_2739_MONOMER, PST_3663, MetaCyc_GJER_3658_MONOMER, PST_1568, PST_4140, MetaCyc_GJER_4135_MONOMER, PST_1828, MetaCyc_GJER_1827_MONOMER, PST_3608, MetaCyc_GJER_3603_MONOMER, PST_3742, MetaCyc_GJER_3737_MONOMER, PST_3008, MetaCyc_GJER_3003_MONOMER, PST_3007, MetaCyc_GJER_579_MONOMER, MetaCyc_GJER_64_MONOMER, MetaCyc_GJER_2477_MONOMER, MetaCyc_GJER_3002_MONOMER, PST_3174, MetaCyc_GJER_487_MONOMER, MetaCyc_GJER_3168_MONOMER, PST_0487, PST_0461, MetaCyc_GJER_461_MONOMER, PST_3084, MetaCyc_GJER_3079_MONOMER, PST_3095, MetaCyc_GJER_3089_MONOMER, PST_3727, PST_3728, PST_3729, MetaCyc_GJER_3722_MONOMER, MetaCyc_GJER_3723_MONOMER, MetaCyc_GJER_3724_MONOMER, PST_3096, MetaCyc_GJER_3090_MONOMER, PST_3092, PST_3112, PST_0459, MetaCyc_GJER_459_MONOMER, PST_0542, MetaCyc_GJER_542_MONOMER, PST_2669, MetaCyc_GJER_2664_MONOMER, PST_0724, MetaCyc_GJER_724_MONOMER, PST_1050, PST_1051, MetaCyc_GJER_1051_MONOMER, PST_1400, PST_0319, MetaCyc_GJER_1401_MONOMER, MetaCyc_GJER_1052_MONOMER, PST_0924, PST_0925, PST_0926, PST_3081, PST_3082, MetaCyc_GJER_3076_MONOMER, MetaCyc_GJER_3077_MONOMER, PST_1180, MetaCyc_GJER_1180_MONOMER, PST_2668, PST_3973, PST_1588, PST_2384, MetaCyc_GJER_1587_MONOMER, MetaCyc_GJER_751_MONOMER, MetaCyc_GJER_1251_MONOMER, MetaCyc_GJER_1577_MONOMER, MetaCyc_GJER_3450_MONOMER, MetaCyc_GJER_3624_MONOMER, MetaCyc_GJER_3443_MONOMER, MetaCyc_GJER_3435_MONOMER, PST_3814, PST_0318, MetaCyc_GJER_318_MONOMER, PST_0674, PST_3980, MetaCyc_GJER_674_MONOMER, MetaCyc_GJER_3975_MONOMER, PST_0203, MetaCyc_GJER_203_MONOMER, PST_0202, MetaCyc_GJER_202_MONOMER, MetaCyc_GJER_770_MONOMER, MetaCyc_GJER_783_MONOMER, MetaCyc_GJER_959_MONOMER, MetaCyc_GJER_3964_MONOMER, MetaCyc_GJER_4015_MONOMER, MetaCyc_GJER_3955_MONOMER, MetaCyc_GJER_1737_MONOMER

Subsystem: Purine metabolism